MetaCyc:glyoxylate cycle in an organism or community that the file does not name
Subsystem of Model Exported from COBRA Toolbox (emilpaulitz/PCM), a genome-scale metabolic model of an organism or community that the file does not name. It holds 3 reactions and 5 genes.

1. (S)-malate:NAD+ oxidoreductase, EC 1.1.1.37
   NAD+ + Malate <=> NADH + Oxaloacetate + H+, proton  (chloroplast)
   Genes: LOC115723265

2. acetyl-CoA:oxaloacetate C-acetyltransferase (thioester-hydrolysing), EC 2.3.3.1, 2.3.3.3, 2.3.3.5, 2.3.3.16
   H2O, water + [FA0705] CoA 2:0 [Acetyl coenzyme A] + Oxaloacetate => CoA + H+, proton + Citrate  (chloroplast)
   Genes: lcl_NC_044377.1_prot_XP_030510143.1_1032

3. citrate hydro-lyase (cis-aconitate-forming), EC 4.2.1.3
   Citrate <=> H2O, water + cis-Aconitate  (chloroplast)
   Genes: LOC115699691 or lcl_NC_044373.1_prot_XP_030496961.1_2508 or lcl_NC_044379.1_prot_XP_030483075.1_2034

Genes: LOC115723265, lcl_NC_044377.1_prot_XP_030510143.1_1032, LOC115699691, lcl_NC_044373.1_prot_XP_030496961.1_2508, lcl_NC_044379.1_prot_XP_030483075.1_2034